blankName (saracardoso/Metabolic_Models): Beta oxidation of di-unsaturated fatty acids (n-6) (peroxisomal)
Organism: Homo sapiens
19 reactions and 11 genes.

1. MAR03301, EC 1.3.3.6
   linoleoyl-CoA + O2 => H2O2 + trans,cis,cis-2,9,12-octadecatrienoyl-CoA  (peroxisome)
   Genes: ACOX3 or ACOX1
   Evidence: PMID 8973539, 10407780, 11356167

2. MAR03302, EC 4.2.1.17
   H2O + trans,cis,cis-2,9,12-octadecatrienoyl-CoA => (3S)-3-hydroxylinoleoyl-CoA  (peroxisome)
   Genes: HADHA and EHHADH and ECI1 and ECI2
   Evidence: PMID 9920399, 10407780, 7923814, 9568246

3. MAR03304, EC 1.1.1.35, 1.1.1.211
   (3S)-3-hydroxylinoleoyl-CoA + NAD+ => 3-oxolinoleoyl-CoA + H+ + NADH  (peroxisome)
   Genes: ACAA1 and EHHADH and HSD17B4
   Evidence: PMID 7846063

4. MAR03305, EC 2.3.1.16
   3-oxolinoleoyl-CoA + CoA => acetyl-CoA + cis,cis-palmito-7,10-dienoyl-CoA  (peroxisome)
   Genes: ACAA1 and MYO5B
   Evidence: PMID 10407780, 9920399, 7923814, 9568246

5. MAR03306, EC 1.3.3.6
   cis,cis-palmito-7,10-dienoyl-CoA + O2 => H2O2 + trans,cis,cis-2,7,10-hexadecatrienoyl-CoA  (peroxisome)
   Genes: ACOX3 or ACOX1
   Evidence: PMID 8973539, 10407780, 11356167

6. MAR03307, EC 4.2.1.17
   H2O + trans,cis,cis-2,7,10-hexadecatrienoyl-CoA => (3S)-3-hydroxy-cis,cis-palmito-7,10-dienoyl-CoA  (peroxisome)
   Genes: HADHA and EHHADH and ECI1 and ECI2
   Evidence: PMID 9920399, 9568246, 7923814, 10407780, 7775433, 10407780

7. MAR03309, EC 1.1.1.35, 1.1.1.211
   (3S)-3-hydroxy-cis,cis-palmito-7,10-dienoyl-CoA + NAD+ => 3-oxo-cis,cis-7,10-hexadecadienoyl-CoA + H+ + NADH  (peroxisome)
   Genes: ACAA1 and EHHADH and HSD17B4
   Evidence: PMID 10407780, 7775433

8. MAR03310, EC 2.3.1.16
   3-oxo-cis,cis-7,10-hexadecadienoyl-CoA + CoA => acetyl-CoA + cis,cis-myristo-5,8-dienoyl-CoA  (peroxisome)
   Genes: ACAA1 and MYO5B
   Evidence: PMID 10407780, 9568246, 7923814, 9920399, 7775433, 10407780

9. MAR03311, EC 1.3.3.6
   cis,cis-myristo-5,8-dienoyl-CoA + O2 => H2O2 + trans-2-cis,cis-5,8-tetradecatrienoyl-CoA  (peroxisome)
   Genes: ACOX3 or ACOX1
   Evidence: PMID 8973539, 10407780, 11356167

10. MAR03312, EC 4.2.1.17
   H2O + trans-2-cis,cis-5,8-tetradecatrienoyl-CoA => 3(S)-hydroxy-(5Z,8Z)-tetradecadienoyl-CoA  (peroxisome)
   Genes: HADHA and EHHADH and ECI1 and ECI2
   Evidence: PMID 9920399, 10407780, 7923814, 9568246

11. MAR03314, EC 1.1.1.35, 1.1.1.211
   3(S)-hydroxy-(5Z,8Z)-tetradecadienoyl-CoA + NAD+ => 3-oxo-cis,cis-5,8-tetradecadienoyl-CoA + H+ + NADH  (peroxisome)
   Genes: ACAA1 and EHHADH and HSD17B4
   Evidence: PMID 11451959

12. MAR03315, EC 2.3.1.16
   3-oxo-cis,cis-5,8-tetradecadienoyl-CoA + CoA => acetyl-CoA + cis,cis-3,6-dodecadienoyl-CoA  (peroxisome)
   Genes: ACAA1 and MYO5B
   Evidence: PMID 10407780, 9920399, 7923814, 9568246

13. MAR03316, EC 5.3.3.8
   cis,cis-3,6-dodecadienoyl-CoA => trans,cis-lauro-2,6-dienoyl-CoA  (peroxisome)
   Genes: HADHA and EHHADH and ECI1 and ECI2
   Evidence: PMID 10407780

14. MAR03317, EC 4.2.1.17
   H2O + trans,cis-lauro-2,6-dienoyl-CoA => (3S)-3-hydroxydodec-cis-6-enoyl-CoA  (peroxisome)
   Genes: HADHA and EHHADH and ECI1 and ECI2
   Evidence: PMID 9920399, 10407780, 7923814, 9568246

15. MAR03319, EC 1.1.1.35, 1.1.1.211
   (3S)-3-hydroxydodec-cis-6-enoyl-CoA + NAD+ => 3-oxolaur-6-cis-enoyl-CoA + H+ + NADH  (peroxisome)
   Genes: ACAA1 and EHHADH and HSD17B4

16. MAR03320, EC 2.3.1.16
   3-oxolaur-6-cis-enoyl-CoA + CoA => 4-cis-decenoyl-CoA + acetyl-CoA  (peroxisome)
   Genes: ACAA1 and MYO5B
   Evidence: PMID 7923814, 9920399, 10407780, 9568246

17. MAR03321, EC 1.3.3.6
   4-cis-decenoyl-CoA => 2-trans-4-cis-decadienoyl-CoA + 2 H+  (peroxisome)
   Genes: ACOX3 or ACOX1
   Evidence: PMID 8973539, 10407780, 11356167 Closed in the default model.

18. MAR03322, EC 1.3.1.34
   2-trans-4-cis-decadienoyl-CoA + H+ + NADH => NAD+ + trans-3-decenoyl-CoA  (peroxisome)
   Genes: DECR1 or DECR2
   Evidence: PMID 7775433, 11356164

19. MAR03323, EC 5.3.3.8
   (2E)-decenoyl-CoA <=> trans-3-decenoyl-CoA  (peroxisome)
   Genes: HADHA and EHHADH and ECI1 and ECI2

Genes: ACOX3, ACOX1, HADHA, EHHADH, ECI1, ECI2, ACAA1, HSD17B4, MYO5B, DECR1, DECR2